Ubiquinone and other terpenoid-quinone biosynthesis in Bacillus thuringiensis serovar finitimus YBT 020
Subsystem of AGORA2 Bacillus thuringiensis serovar finitimus YBT 020, a genome-scale metabolic model of Bacillus thuringiensis serovar finitimus YBT 020, version 2.01. It holds 21 reactions and 11 genes.

reaction | equation | compartment | EC | gene rule | PMID
AMMQLT8: S-adenosylmethione:2-demthylmenaquinole methyltransferase (menaquinone 8) | 2-Demethylmenaquinol 8 + S-Adenosyl-L-methionine → S-Adenosyl-L-homocysteine + proton + Menaquinol 8 | cytosol | 2.1.1.163 | - | -
PHYQS: 2-heptaprenyl-1,4-naphthoquinone methyltransferase (EC 2.1.1.163) | S-Adenosyl-L-methionine + Demethylphylloquinone ⇌ S-Adenosyl-L-homocysteine + proton + phylloquinone | cytosol | 2.1.1.- | YBT020_RS16780 or YBT020_RS03720 | -
CHRPL: Chorismate pyruvate lyase | chorismate → 4-hydroxybenzoate + Pyruvate | cytosol | 4.1.3.40 | - | -
HBZOPT: Hydroxybenzoate octaprenyltransferase | 4-hydroxybenzoate + all-trans-Octaprenyl diphosphate → 3-Octaprenyl-4-hydroxybenzoate + Diphosphate | cytosol | 2.5.1.39 | - | -
OPHBDC: Octaprenyl-hydroxybenzoate decarboxylase | 3-Octaprenyl-4-hydroxybenzoate + proton → 2-Octaprenylphenol + Carbon dioxide | cytosol | 4.1.1.- | - | -
OPHHX3: 2-Octaprenylphenol hydroxylase (anaerobic) | 2-Octaprenylphenol + 2 ATP + 3 Water + Nicotinamide adenine dinucleotide → 2-Octaprenyl-6-hydroxyphenol + 2 ADP + 3 proton + Nicotinamide adenine dinucleotide - reduced + 2 hydrogenphosphate | cytosol | - | - | -
OHPHM: 2-octaprenyl-6-hydroxyphenol methylase | 2-Octaprenyl-6-hydroxyphenol + S-Adenosyl-L-methionine → 2-Octaprenyl-6-methoxyphenol + S-Adenosyl-L-homocysteine + proton | cytosol | 2.1.1.222, 2.1.1.64 | - | -
OMPHHX3: 2-octaprenyl-6-methoxyphenol hydroxylase (anaerobic) | 2-Octaprenyl-6-methoxyphenol + 2 ATP + 3 Water + Nicotinamide adenine dinucleotide → 2-Octaprenyl-6-methoxy-1,4-benzoquinol + 2 ADP + 3 proton + Nicotinamide adenine dinucleotide - reduced + 2 hydrogenphosphate | cytosol | 1.14.13.- | - | -
OMBZLM: 2-Octaprenyl-6-methoxy-benzoquinol methylase | 2-Octaprenyl-6-methoxy-1,4-benzoquinol + S-Adenosyl-L-methionine → 2-Octaprenyl-3-methyl-6-methoxy- 1,4-benzoquinol + S-Adenosyl-L-homocysteine + proton | cytosol | 2.1.1.201 | - | -
OMMBLHX3: 2-Octaprenyl-3-methyl-6-methoxy-1,4-benzoquinol hydroxylase (anaerobic) | 2-Octaprenyl-3-methyl-6-methoxy- 1,4-benzoquinol + 2 ATP + 3 Water + Nicotinamide adenine dinucleotide → 2-Octaprenyl-3-methyl-5-hydroxy-6-methoxy-1,4-benzoquinol + 2 ADP + 3 proton + Nicotinamide adenine dinucleotide - reduced + 2 hydrogenphosphate | cytosol | 1.14.13.- | - | -
DMQMT: 3-Dimethylubiquinonol 3-methyltransferase | 2-Octaprenyl-3-methyl-5-hydroxy-6-methoxy-1,4-benzoquinol + S-Adenosyl-L-methionine → S-Adenosyl-L-homocysteine + proton + Ubiquinol-8 | cytosol | 2.1.1.64 | - | -
ICHORS: isochorismate synthase | chorismate ⇌ Isochorismate | cytosol | 5.4.99.6 | 930170.3.4776.peg | -
SEPHCHS: 2-succinyl-5-enolpyruvyl-6-hydroxy-3-cyclohexene-1-carboxylic-acid synthase | 2-Oxoglutarate + proton + Isochorismate → 2-Succinyl-5-enolpyruvyl-6-hydroxy-3-cyclohexene-1-carboxylate + Carbon dioxide | cytosol | 2.2.1.9 | 930170.3.4775.peg | -
SHCHCS3: 2-succinyl-6-hydroxy-2,4-cyclohexadiene-1-carboxylate synthase | 2-Succinyl-5-enolpyruvyl-6-hydroxy-3-cyclohexene-1-carboxylate → 2-Succinyl-6-hydroxy-2,4-cyclohexadiene-1-carboxylate + Pyruvate | cytosol | 4.2.99.20 | 930170.3.4774.peg | -
SUCBZS: O-succinylbenzoate-CoA synthase | 2-Succinyl-6-hydroxy-2,4-cyclohexadiene-1-carboxylate → Water + o-Succinylbenzoate | cytosol | 4.2.1.- | 930170.3.4771.peg | -
SUCBZL: o-succinylbenzoate-CoA ligase | ATP + Coenzyme A + o-Succinylbenzoate → AMP + Diphosphate + O-Succinylbenzoyl-CoA | cytosol | 6.2.1.26 | 930170.3.4772.peg | -
DHNAS: 1,4-dihydroxy-2-naphthoyl-CoA synthase | proton + O-Succinylbenzoyl-CoA → 1,4-Dihydroxy-2-naphthoyl-CoA + Water | cytosol | - | YBT020_RS24190 | -
NCOAH: 1,4-dihydroxy-2-naphthoyl-CoA hydrolase | 1,4-Dihydroxy-2-naphthoyl-CoA + Water → Coenzyme A + 1,4-Dihydroxy-2-naphthoate + proton | cytosol | - | 930170.3.4812.peg | -
DHNAOT: 1,4-dihydroxy-2-naphthoate octaprenyltransferase | 1,4-Dihydroxy-2-naphthoate + all-trans-Octaprenyl diphosphate → 2-Demethylmenaquinone 8 + Carbon dioxide + proton + Diphosphate | cytosol | - | 930170.3.4777.peg | -
AMMQT8: S-adenosylmethione:2-demthylmenaquinone methyltransferase (menaquinone 8) | 2-Demethylmenaquinone 8 + S-Adenosyl-L-methionine → S-Adenosyl-L-homocysteine + proton + Menaquinone 8 | cytosol | - | YBT020_RS03720 or YBT020_RS16780 | -
NPHS: naphthoate synthase | O-Succinylbenzoyl-CoA → Coenzyme A + 1,4-Dihydroxy-2-naphthoate | cytosol | 4.1.3.36 | 930170.3.4773.peg | -

Genes: YBT020_RS03720, YBT020_RS16780, 930170.3.4777.peg, YBT020_RS24190, 930170.3.4776.peg, 930170.3.4812.peg, 930170.3.4773.peg, 930170.3.4775.peg, 930170.3.4774.peg, 930170.3.4772.peg, 930170.3.4771.peg